626929.143 (emmamglass/ProbioticsAndWomensHealth): ginsenosides biosynthesis
Organism: Bacteroides clarus
3 reactions.
The model file names no subsystems; reactions are grouped by the subsystem or pathway that their identifiers have in BiGG, VMH, KEGG or MetaCyc, so a group may be only a fragment of its pathway.

reaction | equation | compartment | EC | gene rule | PMID
rxn46266_c | UDP-glucose + (3beta,12beta)-3,12-dihydroxydammar-24-en-20-yl beta-D-glucopyranoside <-> UDP + (3beta,12beta)-20-(beta-D-glucopyranosyloxy)-12-hydroxydammar-24-en-3-yl beta-D-glucopyranoside | cytosol | - | - | -
rxn44067_c | UDP-glucose + (3beta,12beta)-20-(beta-D-glucopyranosyloxy)-12-hydroxydammar-24-en-3-yl beta-D-glucopyranoside <-> (20S)-ginsenoside Rd + UDP | cytosol | 2.4.1.du | - | -
RXN-8887 | UDP-glucose + (20S)-ginsenoside Rd <-> UDP + (20S)-ginsenoside Rb1 | cytosol | 2.4.1.-, 2.4.1.314 | - | -